One subsystem of Stanieria-Cyanosphaera (paromita98/RECONSTRUCTION-OF-GENOME-SCALE-METABOLIC-MODEL), a genome-scale metabolic model of Stanieria cyanosphaera: 35 reactions and 10 genes.

reaction | equation | compartment | EC | gene rule | PMID
ATP phosphohydrolase (protein-secreting) | H2O + ATP -> Phosphate + H+ + ADP | cytosol | 7.1.2.2, 3.6.3.14 | NC_019748_1_3659313_3657898 or NC_019748_1_125897_126688 or NC_019748_1_1510706_1512169 or NC_019748_1_2039698_2038235 or NC_019748_1_2437356_2436187 or NC_019748_1_357924_359420 or NC_019748_1_871704_873170 | -
NAD+ phosphohydrolase | H2O + NAD -> 2 H+ + AMP + Nicotinamide ribonucleotide | cytosol | 3.6.1.9, 3.6.1.19 | - | -
ATP:2'-deoxy-5-hydroxymethylcytidine-5'-diphosphate phosphotransferase | ATP + 2'-Deoxy-5-hydroxymethylcytidine-5'-diphosphate <-> ADP + 2'-Deoxy-5-hydroxymethylcytidine-5'-triphosphate | cytosol | 2.7.4.6 | - | -
ATP:UDP phosphotransferase | ATP + UDP <-> ADP + UTP | cytosol | 2.7.4.6 | - | -
Uridine triphosphate pyrophosphohydrolase | H2O + UTP -> PPi + 2 H+ + UMP | cytosol | 3.6.1.9, 3.6.1.19 | - | -
FAD nucleotidohydrolase | H2O + FAD -> 2 H+ + AMP + FMN | cytosol | 3.6.1.9, 3.6.1.19 | - | -
UDP-glucose glucophosphohydrolase | H2O + UDP-glucose -> 2 H+ + UMP + Glucose-1-phosphate | cytosol | 3.6.1.9, 3.6.1.19 | - | -
ATP:GDP phosphotransferase | ATP + GDP <-> ADP + GTP | cytosol | 2.7.4.6 | - | -
ATP:nucleoside-diphosphate phosphotransferase | ATP + NDP <-> ADP + NTP | cytosol | 2.7.4.6 | - | -
GTP diphosphohydrolase (diphosphate-forming) | H2O + GTP -> PPi + 2 H+ + GMP | cytosol | 3.6.1.9, 3.6.1.19 | - | -
3'-phosphoadenylyl-sulfate sulfohydrolase | H2O + 3-phosphoadenylylsulfate -> 2 H+ + Adenosine 3-5-bisphosphate + Sulfate | cytosol | 3.6.1.9, 3.6.1.19 | - | -
ATP:CDP phosphotransferase | ATP + CDP <-> ADP + CTP | cytosol | 2.7.4.6 | - | -
ATP:IDP phosphotransferase | ATP + IDP <-> ADP + ITP | cytosol | 2.7.4.6 | - | -
Inosine 5'-triphosphate pyrophosphohydrolase | H2O + ITP -> PPi + 2 H+ + IMP | cytosol | 3.6.1.9, 3.6.1.19 | - | -
ATP:dTMP phosphotransferase | H+ + ATP + dTMP <-> ADP + dTDP | cytosol | 2.7.4.12, 2.7.4.13, 2.7.4.9 | NC_019748_1_4152426_4151839 | -
ATP:dTDP phosphotransferase | ATP + dTDP <-> ADP + TTP | cytosol | 2.7.4.6 | - | -
XTP pyrophosphohydrolase | H2O + XTP -> PPi + 2 H+ + XMP | cytosol | 3.6.1.9, 3.6.1.19 | - | -
Deamino-NAD+ nucleotidohydrolase | H2O + Deamido-NAD -> 2 H+ + AMP + Nicotinate ribonucleotide | cytosol | 3.6.1.9, 3.6.1.19 | - | -
Dephospho-CoA nucleotidohydrolase | H2O + Dephospho-CoA -> 2 H+ + AMP + Phosphopantetheine | cytosol | 3.6.1.9, 3.6.1.19 | - | -
ATP:dIDP phosphotransferase | ATP + dIDP <-> ADP + dITP | cytosol | 2.7.4.6 | - | -
2'-Deoxyinosine-5'-triphosphate pyrophosphohydrolase | H2O + dITP -> PPi + 2 H+ + dIMP | cytosol | 3.6.1.9, 3.6.1.19 | - | -
Dinucleotide nucleotidohydrolase | H2O + Dinucleotide -> 2 Mononucleotide | cytosol | 3.6.1.9, 3.6.1.19 | - | -
inosine triphosphate pyrophosphatase | H2O + 6-Thioinosine-5'-triphosphate -> PPi + H+ + 6-Thioinosine 5'-monophosphate | cytosol | 3.6.1.9, 3.6.1.19 | - | -
ATP:dADP phosphotransferase | ATP + dADP <-> ADP + dATP | cytosol | 2.7.4.6 | - | -
2'-Deoxyguanosine 5'-triphosphate diphosphohydrolase | H2O + dGTP -> PPi + 2 H+ + dGMP | cytosol | 3.6.1.9, 3.6.1.19 | - | -
ATP:dGDP phosphotransferase | ATP + dGDP <-> ADP + dGTP | cytosol | 2.7.4.6 | - | -
ATP:dUMP phosphotransferase | H+ + ATP + dUMP <-> ADP + dUDP | cytosol | 2.7.4.12, 2.7.4.13, 2.7.4.9 | NC_019748_1_4152426_4151839 | -
ATP:dUDP phosphotransferase | ATP + dUDP <-> ADP + dUTP | cytosol | 2.7.4.6 | - | -
dUTP nucleotidohydrolase | H2O + dUTP -> PPi + 2 H+ + dUMP | cytosol | 3.6.1.9, 3.6.1.19 | - | -
ATP:dCDP phosphotransferase | ATP + dCDP <-> ADP + dCTP | cytosol | 2.7.4.6 | - | -
2'-Deoxyadenosine 5'-diphosphate:oxidized-thioredoxin 2'-oxidoreductase | ADP + trdrd -> H2O + dADP + trdox | cytosol | 1.17.4.1 | NC_019748_1_3769326_3771527 and NC_019748_1_3772495_3773493 | -
2'-Deoxyribonucleoside diphosphate:oxidized-thioredoxin 2'-oxidoreductase | H2O + trdox + 2'-Deoxyribonucleoside diphosphate <-> trdrd + Ribonucleoside diphosphate | cytosol | 1.17.4.1 | NC_019748_1_3769326_3771527 and NC_019748_1_3772495_3773493 | -
2'-Deoxyguanosine 5'-diphosphate:oxidized-thioredoxin 2'-oxidoreductase | GDP + trdrd -> H2O + dGDP + trdox | cytosol | 1.17.4.1 | NC_019748_1_3769326_3771527 and NC_019748_1_3772495_3773493 | -
2'-Deoxyuridine 5'-diphosphate:oxidized-thioredoxin 2'-oxidoreductase | UDP + trdrd -> H2O + dUDP + trdox | cytosol | 1.17.4.1 | NC_019748_1_3769326_3771527 and NC_019748_1_3772495_3773493 | -
2'-Deoxycytidine diphosphate:oxidized-thioredoxin 2'-oxidoreductase | CDP + trdrd -> H2O + dCDP + trdox | cytosol | 1.17.4.1 | NC_019748_1_3769326_3771527 and NC_019748_1_3772495_3773493 | -

Subsystem: pyrimidine deoxyribonucleotides de novo biosynthesis III